Reactions with no subsystem in Streptococcus parauberis KRS 02083
Subsystem of AGORA2 Streptococcus parauberis KRS 02083, a genome-scale metabolic model of Streptococcus parauberis KRS 02083, version 2.01. It holds 14 reactions and 17 genes.

- ADP [cytosol] + 4 H+ [extracellular space] + phosphate [cytosol] -> ATP [cytosol] + H2O [cytosol] + 3 H+ [cytosol]. ATP synthase (four protons for one ATP) (EC 3.6.3.14), encoded by SPJ1_RS00745 and unknown genes and SPJ1_RS00740 and unknown gene and (SPJ1_RS00755 or WP_004234324.1) and SPJ1_RS00735 and unknown gene and SPJ1_RS00750.
- 2 H+ [cytosol] + 0.5 O2 [cytosol] + Ubiquinol-8 [cytosol] -> H2O [cytosol] + 2 H+ [extracellular space] + Ubiquinone-8 [cytosol]. cytochrome oxidase bd (ubiquinol-8: 2 protons) (EC 1.10.3.14), encoded by 1207545.3.1950_19.peg or 1207545.3.1951.peg.
- 2 Fe2+ + H+ + NAD+ <-> 2 Fe3+ + NADH in the cytosol. Fe2 NAD oxidoreductase, encoded by SPJ1_RS11000 or SPJ1_RS04225.
- 0.0079397 10-Formyltetrahydrofolate + 0.0079397 2-Demethylmenaquinone 8 + 0.0079397 5-Methyltetrahydrofolate + 0.0079397 acyl carrier protein + 0.0018061 Peptidoglycan polymer (n subunits) + 0.0079397 Adenosylcobalamin + 0.0018061 Anteisoheptadecanoyllipoteichoic acid (n=24), linked, unsubstituted + 0.0018061 Anteisoheptadecanoyllipoteichoic acid (n=24), linked, N-acetyl-D-glucosamine + 0.0018061 Anteisoheptadecanoyllipoteichoic acid (n=24), linked, D-alanine substituted + 0.0018061 Anteisoheptadecanoyllipoteichoic acid (n=24), linked, glucose substituted + 0.26756 L-alanine + 0.0079397 S-Adenosyl-L-methionine + 0.1934 L-arginine + 0.14833 L-asparagine + 0.14833 L-aspartate + 41.2914 ATP + 0.0079397 calcium(2+) + 0.0079397 Chloride + 0.0085871 cardiolipin (tetraoctadecanoyl, n-C18:0) + 0.0085871 cardiolipin (14-methyl-hexadecanoyl, anteiso-C17) + 0.0085871 cardiolipin (15-methyl-hexadecanoyl, iso-C17) + 0.0079397 CoA + 0.0079397 Co2+ + 0.026124 CTP + 0.0079397 Cu2+ + 0.056954 L-cysteine + 0.017363 dATP + 0.0095146 dCTP + 0.0095146 dGTP + DNA replication + 0.017363 dTTP + 0.0079397 FAD + 0.0079397 Fe2+ + 0.0079397 Fe3+ + 0.261 L-glutamine + 0.261 L-glutamate + 0.40933 Glycine + 0.0018061 glycerol teichoic acid (n=45), linked, unsubstituted + 0.0018061 glycerol teichoic acid (n=45), linked, D-ala substituted + 0.0018061 glycerol teichoic acid (n=45), linked, glucose substituted + 0.0079397 Reduced glutathione + 0.042403 GTP + 41.257 H+ + 0.081948 L-histidine + 0.0018061 Isoheptadecanoyllipoteichoic acid (n=24), linked, unsubstituted + 0.0018061 Isoheptadecanoyllipoteichoic acid (n=24), linked, N-acetyl-D-glucosamine + 0.0018061 Isoheptadecanoyllipoteichoic acid (n=24), linked, D-alanine substituted + 0.0018061 Isoheptadecanoyllipoteichoic acid (n=24), linked, glucose substituted + 0.27043 L-isoleucine + 0.0079397 potassium + 0.34746 L-leucine + 0.3237 L-lysine + 0.1135 L-methionine + 0.0079397 magnesium + 0.0079397 Mn2+ + 0.0079397 Menaquinone 8 + 0.0079397 NAD+ + 0.0079397 NADP+ + 0.0085871 phosphatidylethanolamine (dioctadecanoyl, n-C18:0) + 0.0085871 Phosphatidylethanolamine (14-methyl-hexadecanoyl, anteiso-C17) + 0.0085871 Phosphatidylethanolamine (15-methyl-hexadecanoyl, iso-C17) + 0.0085871 Phosphatidylglycerol (dioctadecanoyl, n-C18:0) + 0.0085871 Phosphatidylglycerol (14-methyl-hexadecanoyl, anteiso-C17) + 0.0085871 Phosphatidylglycerol (15-methyl-hexadecanoyl, iso-C17) + 0.17619 L-phenylalanine + 0.0079397 Protoheme + 0.16103 L-proline + Protein biosynthesis + 0.0079397 Putrescine + 0.0079397 Pyridoxal 5-phosphate + 0.0079397 Ubiquinone-8 + 0.0079397 Riboflavin + RNA transcription + 0.21675 L-serine + 0.0079397 Siroheme + 0.0079397 sulfate + 0.0079397 Spermidine + 0.0018061 Stearoyllipoteichoic acid (n=24), linked, unsubstituted + 0.0018061 Stearoyllipoteichoic acid (n=24), linked, N-acetyl-D-glucosamine + 0.0018061 Stearoyllipoteichoic acid (n=24), linked, D-alanine substituted + 0.0018061 Stearoyllipoteichoic acid (n=24), linked, glucose substituted + 0.0018061 minor teichoic acid (acetylgalactosamine glucose phosphate, n=30) + 0.0079397 5,6,7,8-Tetrahydrofolate + 0.0079397 Thiamine diphosphate + 0.18684 L-threonine + 0.054496 L-tryptophan + 0.11104 L-tyrosine + 0.0018061 Undecaprenyl diphosphate + 0.001806 UDP-D-glucuronate + 0.028225 UTP + 0.30772 L-valine + 0.0079397 Zinc -> 0.0072242 Peptidoglycan polymer (n-1 subunits) + 41.257 ADP + 0.0079397 apoprotein + Produced biomass + 0.0079397 Cobinamide + 0.0079397 5,6-Dimethylbenzimidazole + 45.354 H2O + 41.2491 phosphate + 0.1849 Diphosphate in the cytosol. bio1, no gene assigned.
- H+ + NADH + Riboflavin -> NAD+ + Reduced riboflavin in the cytosol. flavin reductase (NAD) (EC 1.5.1.36, 1.5.1.41), encoded by SPJ1_RS04350.
- Hydrogen [cytosol] + 2 H+ [cytosol] + Ubiquinone-8 [cytosol] -> 2 H+ [extracellular space] + Ubiquinol-8 [cytosol]. hydrogenase (ubiquinone-8: 2 protons) (EC 1.12.99.6), encoded by (SPJ1_RS09530 or WP_003102532.1) and unknown genes.
- H+ + NADH + Ubiquinone-8 -> NAD+ + Ubiquinol-8 in the cytosol. NADH dehydrogenase (ubiquinone-8 ) (EC 1.6.5.3), encoded by SPJ1_RS09535 or WP_003108771.1.
- 4.5 H+ [cytosol] + NADH [cytosol] + Ubiquinone-8 [cytosol] -> 3.5 H+ [extracellular space] + NAD+ [cytosol] + Ubiquinol-8 [cytosol]. NADH dehydrogenase (ubiquinone-8 & 3.5 protons) (EC 1.6.5.3), encoded by WP_003105841.1.
- 2-Demethylmenaquinone 8 [cytosol] + 3.8 H+ [cytosol] + NADH [cytosol] -> 2-Demethylmenaquinol 8 [cytosol] + 2.8 H+ [extracellular space] + NAD+ [cytosol]. NADH dehydrogenase (demethylmenaquinone-8 & 2.8 protons) (EC 1.6.5.3), encoded by WP_003105841.1.
- 2-Demethylmenaquinone 8 + H+ + NADH -> 2-Demethylmenaquinol 8 + NAD+ in the cytosol. NADH dehydrogenase (demethylmenaquinone-8 & 0 protons) (EC 1.6.5.3), encoded by SPJ1_RS09535 or WP_003108771.1.
- Glycerol 3-phosphate + Chinone <-> Dihydroxyacetone phosphate + Hydroquinone in the cytosol. sn-glycerol 3-phosphate:quinone oxidoreductase, encoded by WP_003107779.1.
- 2 H+ [cytosol] + Menaquinol 8 [cytosol] + 0.5 O2 [cytosol] -> H2O [cytosol] + 2 H+ [extracellular space] + Menaquinone 8 [cytosol]. cytochrome oxidase bd (menaquinol-8: 2 protons) (EC 1.10.3.12), encoded by 1207545.3.1950_19.peg or 1207545.3.1951.peg.
- H+ + Menaquinone 8 + NADH -> Menaquinol 8 + NAD+ in the cytosol. NADH dehydrogenase (menaquinone-8 & 0 protons) (EC 1.6.5.3), encoded by WP_003108771.1 or SPJ1_RS09535.
- 3 H+ [cytosol] + Menaquinone 8 [cytosol] + NADH [cytosol] -> 2 H+ [extracellular space] + Menaquinol 8 [cytosol] + NAD+ [cytosol]. NADH dehydrogenase (menaquinone-8 & 2 protons) (EC 1.6.5.3), encoded by WP_003105841.1.